EMBL GEMs Lactococcus garvieae ATCC 49156: Membrane Lipid Metabolism
Organism: Lactococcus garvieae ATCC 49156
8 reactions and 9 genes.
The model file names no subsystems; reactions are grouped by the subsystem or pathway that their identifiers have in BiGG, VMH, KEGG or MetaCyc, so a group may be only a fragment of its pathway.

reaction | equation | compartment | EC | gene rule | PMID
Acetyl-CoA C-acetyltransferase | 2 Acetyl-CoA <-> Acetoacetyl-CoA + Coenzyme A | cytosol | 2.3.1.9 | WP_014024988.1 | -
Acetyl-CoA C-acyltransferase (butanoyl-CoA) (r) | Acetyl-CoA + Butanoyl-CoA <-> 3-Oxohexanoyl-CoA + Coenzyme A | cytosol | 2.3.1.9 | WP_014024988.1 | -
Acetyl-CoA carboxylase | Acetyl-CoA + ATP + Bicarbonate -> ADP + H+ + Malonyl-CoA + Phosphate | cytosol | 6.4.1.2 | WP_014024416.1 and WP_014024417.1 and WP_014024419.1 and WP_014024420.1 | -
Malonyl-CoA-ACP transacylase | Acyl carrier protein + Malonyl-CoA <-> Coenzyme A + Malonyl-[acyl-carrier protein] | cytosol | 2.3.1.86 | I6G86_RS09225 and WP_014024414.1 | -
Beta-ketoacyl-ACP synthase | Acetyl-ACP + H+ + Malonyl-[acyl-carrier protein] -> Acyl carrier protein + Acetoacetyl-ACP + CO2 | cytosol | 2.3.1.86 | fabF or I6G86_RS09230 | -
Acetyl-CoA ACP transacylase | Acyl carrier protein + Acetyl-CoA <-> Acetyl-ACP + Coenzyme A | cytosol | 2.3.1.86 | fabF or I6G86_RS09230 or (I6G86_RS09225 and I6G86_RS09230) | -
Beta-ketoacyl-ACP synthase (2) | Acetyl-CoA + H+ + Malonyl-[acyl-carrier protein] -> Acetoacetyl-ACP + CO2 + Coenzyme A | cytosol | 2.3.1.180 | fabF or I6G86_RS09230 | -
Malonyl-ACP decarboxylase | H+ + Malonyl-[acyl-carrier protein] -> Acetyl-ACP + CO2 | cytosol | 4.1.1.87 | fabF or I6G86_RS09230 | -